Path2Models BMID000000141366: Lysine degradation
Organism: Staphylococcus saprophyticus subsp. saprophyticus (strain ATCC 15305 / DSM 20229)
8 reactions and 10 genes.
The model assigns no subsystems; reactions are grouped by the KEGG pathway of their KEGG reaction, so a group may be only a fragment of its pathway. Arrows are two-way because the pipeline did not curate directions.

- CoA + acetoacetyl-CoA(4-) <=> 2 acetyl-CoA(4-) in the intracellular. Acetyl-CoA:acetyl-CoA C-acetyltransferase (EC 2.3.1.16, 2.3.1.9), encoded by SSP_RS01580 [SSP0325] or SSP_RS10725 [SSP2145].
- a 2-oxocarboxylate + D-lysinium(1+) <=> a D-amino acid + 6-amino-2-oxohexanoic acid zwitterion in the intracellular. D-Lysine:2-oxocarboxylate aminotransferase (EC 2.6.1.21), encoded by dat [SSP1013].
- 2 H2O + Protein N6,N6,N6-trimethyl-L-lysine <=> N(6),N(6),N(6)-trimethyl-L-lysine + 2 protein polypeptide chain in the intracellular. R04313 (EC 3.4.-.-), encoded by SSP_RS06240 [SSP1225].
- 2 H(+) + 2-oxoadipate(2-) + Enzyme N6-(lipoyl)lysine <=> CO(2) + [Dihydrolipoyllysine-residue succinyltransferase] S-glutaryldihydrolipoyllysine in the intracellular. 2-Oxoadipate:lipoamde 2-oxidoreductase(decarboxylating and acceptor-succinylating) (EC 1.2.4.2), encoded by SSP_RS06740 [SSP1325].
- dihydrolipoylprotein + glutaryl-CoA(5-) <=> CoA + [Dihydrolipoyllysine-residue succinyltransferase] S-glutaryldihydrolipoyllysine in the intracellular. Glutaryl-CoA:dihydrolipoamide S-succinyltransferase (EC 2.3.1.61), encoded by sucB [SSP1326].
- CO(2) + crotonoyl-CoA(4-) + a reduced electron-transfer flavoprotein <=> Electron-transferring flavoprotein + glutaryl-CoA(5-) in the intracellular. Glutaryl-CoA:(acceptor) 2,3-oxidoreductase (decarboxylating) (EC 1.3.8.6, 1.3.99.7), encoded by fadE [SSP2425].
- H(+) + NADH(2-) + acetoacetyl-CoA(4-) <=> (S)-3-hydroxybutanoyl-CoA(4-) + NAD(+) in the intracellular. (S)-3-Hydroxybutanoyl-CoA:NAD+ oxidoreductase (EC 1.1.1.157, 1.1.1.211, 1.1.1.35), encoded by fadB [SSP2424].
- H2O + NAD(+) + 4-trimethylammoniobutanal <=> 2 H(+) + NADH(2-) + 4-(trimethylammonio)butanoate in the intracellular. 4-Trimethylammoniobutanal:NAD+ 1-oxidoreductase (EC 1.2.1.3, 1.2.1.47), encoded by SSP_RS03765 [SSP0762] or SSP_RS04320 [SSP0871].

Genes: fadB, SSP_RS01580, SSP_RS10725, dat, SSP_RS06240, SSP_RS06740, fadE, SSP_RS03765, SSP_RS04320, sucB